Folate Metabolism in an organism or community that the file does not name
Subsystem of A3R06 (sirno/niche_expansion_data), a genome-scale metabolic model of an organism or community that the file does not name. It holds 12 reactions and 15 genes.
The model file names no subsystems; reactions are grouped by the subsystem or pathway that their identifiers have in BiGG, VMH, KEGG or MetaCyc, so a group may be only a fragment of its pathway.

- 7,8-Dihydrofolate + Nicotinamide adenine dinucleotide phosphate ⇌ Nicotinamide adenine dinucleotide phosphate - reduced + Folate in the cytosol. Dihydrofolate reductase, encoded by SEED_fig_6666666_289160_peg_893.
- ATP + Formate + 5,6,7,8-Tetrahydrofolate → 10-Formyltetrahydrofolate + ADP + Phosphate in the cytosol. Formate-tetrahydrofolate ligase (EC 6.3.4.3), encoded by SEED_fig_6666666_289160_peg_3436.
- H2O + 5,10-Methenyltetrahydrofolate ⇌ 10-Formyltetrahydrofolate + H+ in the cytosol. Methenyltetrahydrofolate cyclohydrolase (EC 3.5.4.9), encoded by SEED_fig_6666666_289160_peg_3434 or SEED_fig_6666666_289160_peg_3436.
- Glycolaldehyde + H2O + Nicotinamide adenine dinucleotide → Glycolate + 2 H+ + Nicotinamide adenine dinucleotide - reduced in the cytosol. Glycolaldehyde dehydrogenase (EC 1.2.1.21), encoded by SEED_fig_6666666_289160_peg_2181 or SEED_fig_6666666_289160_peg_3167.
- Glycine + Nicotinamide adenine dinucleotide + 5,6,7,8-Tetrahydrofolate → CO2 + 5,10-Methylenetetrahydrofolate + Nicotinamide adenine dinucleotide - reduced + Ammonium in the cytosol. Glycine Cleavage System (EC 2.1.2.10), encoded by SEED_fig_6666666_289160_peg_1534 or (SEED_fig_6666666_289160_peg_1553 and SEED_fig_6666666_289160_peg_3473) or (SEED_fig_6666666_289160_peg_1682 and SEED_fig_6666666_289160_peg_3473) or (SEED_fig_6666666_289160_peg_3473 and SEED_fig_6666666_289160_peg_3474) or (SEED_fig_6666666_289160_peg_3473 and SEED_fig_6666666_289160_peg_3475) or (SEED_fig_6666666_289160_peg_1553 and SEED_fig_6666666_289160_peg_3473 and SEED_fig_6666666_289160_peg_3474) or (SEED_fig_6666666_289160_peg_1682 and SEED_fig_6666666_289160_peg_3473 and SEED_fig_6666666_289160_peg_3474).
- 5,10-Methylenetetrahydrofolate + Nicotinamide adenine dinucleotide phosphate ⇌ 5,10-Methenyltetrahydrofolate + Nicotinamide adenine dinucleotide phosphate - reduced in the cytosol. Methylenetetrahydrofolate dehydrogenase (NADP) (EC 1.5.1.5), encoded by SEED_fig_6666666_289160_peg_3434.
- H2O + 5,10-Methenyltetrahydrofolate → 5-Formyltetrahydrofolate + H+ in the cytosol. Tetrahydrofolate aminomethyltransferase (EC 2.1.2.10), encoded by SEED_fig_6666666_289160_peg_1394.
- 5-Formyltetrahydrofolate + H+ → H2O + 5,10-Methenyltetrahydrofolate in the cytosol. Aminomethyltransferase (EC 2.1.2.10), encoded by SEED_fig_6666666_289160_peg_1199 or SEED_fig_6666666_289160_peg_1553 or SEED_fig_6666666_289160_peg_1682.
- 5-Formyltetrahydrofolate + ATP → ADP + 5,10-Methenyltetrahydrofolate + Phosphate in the cytosol. 5 formethyltetrahydrofolate cyclo ligase (EC 6.3.3.2), encoded by SEED_fig_6666666_289160_peg_1199.
- 5,10-Methylenetetrahydrofolate + Nicotinamide adenine dinucleotide → 5,10-Methenyltetrahydrofolate + Nicotinamide adenine dinucleotide - reduced in the cytosol. Methylenetetrahydrofolate dehydrogenase  NAD (EC 1.5.1.15), encoded by SEED_fig_6666666_289160_peg_753.
- 2 H+ + 5,10-Methylenetetrahydrofolate + Nicotinamide adenine dinucleotide - reduced → 5-Methyltetrahydrofolate + Nicotinamide adenine dinucleotide in the cytosol. 5,10-methylenetetrahydrofolate reductase (NADH) (EC 1.5.1.20), encoded by SEED_fig_6666666_289160_peg_922.
- H+ + 5,10-Methylenetetrahydrofolate + Nicotinamide adenine dinucleotide - reduced → 5-Methyltetrahydrofolate + Nicotinamide adenine dinucleotide in the cytosol. 5,10-methylenetetrahydrofolate reductase (NADH) (EC 1.5.1.20), encoded by SEED_fig_6666666_289160_peg_922.

Genes: SEED_fig_6666666_289160_peg_893, SEED_fig_6666666_289160_peg_1199, SEED_fig_6666666_289160_peg_1553, SEED_fig_6666666_289160_peg_1682, SEED_fig_6666666_289160_peg_3436, SEED_fig_6666666_289160_peg_2181, SEED_fig_6666666_289160_peg_3167, SEED_fig_6666666_289160_peg_1534, SEED_fig_6666666_289160_peg_3473, SEED_fig_6666666_289160_peg_3474, SEED_fig_6666666_289160_peg_3475, SEED_fig_6666666_289160_peg_3434, SEED_fig_6666666_289160_peg_753, SEED_fig_6666666_289160_peg_922, SEED_fig_6666666_289160_peg_1394